Lactobacillus salivarius strain KLF005 (Tjmoutinho/Lactobacillus): Galactose metabolism
Organism: Ligilactobacillus salivarius
12 reactions and 14 genes.
The model file names no subsystems; reactions are grouped by the subsystem or pathway that their identifiers have in BiGG, VMH, KEGG or MetaCyc, so a group may be only a fragment of its pathway.

reaction | equation | compartment | EC | gene rule | PMID
UTP:D-Tagatose 6-phosphate 1-phosphotransferase | UTP + D-Tagatose 6-phosphate ⇌ UDP + H+ + D-Tagatose 1,6-biphosphate | cytosol | 2.7.1.11 | 1624__SBML_DOTYSBML_DOT__peg_._1882 or 1624__SBML_DOTYSBML_DOT__peg_._711 | -
CTP:D-Tagatose 6-phosphate 1-phosphotransferase | CTP + D-Tagatose 6-phosphate ⇌ H+ + CDP + D-Tagatose 1,6-biphosphate | cytosol | 2.7.1.11 | 1624__SBML_DOTYSBML_DOT__peg_._1882 or 1624__SBML_DOTYSBML_DOT__peg_._711 | -
ATP:D-tagatose-6-phosphate 1-phosphotransferase | ATP + D-Tagatose 6-phosphate ⇌ ADP + H+ + D-Tagatose 1,6-biphosphate | cytosol | 2.7.1.11, 2.7.1.144, 2.7.1.56 | 1624__SBML_DOTYSBML_DOT__peg_._1050 or 1624__SBML_DOTYSBML_DOT__peg_._536 or (1624__SBML_DOTYSBML_DOT__peg_._1882 or 1624__SBML_DOTYSBML_DOT__peg_._711) or 1624__SBML_DOTYSBML_DOT__peg_._796 | -
ITP:D-Tagatose 6-phosphate 1-phosphotransferase | ITP + D-Tagatose 6-phosphate ⇌ H+ + IDP + D-Tagatose 1,6-biphosphate | cytosol | 2.7.1.11 | 1624__SBML_DOTYSBML_DOT__peg_._1882 or 1624__SBML_DOTYSBML_DOT__peg_._711 | -
UDPglucose 4-epimerase | UDP-glucose ⇌ UDP-galactose | cytosol | 5.1.3.2 | 1624__SBML_DOTYSBML_DOT__peg_._1558 or 1624__SBML_DOTYSBML_DOT__peg_._2007 or 1624__SBML_DOTYSBML_DOT__peg_._795 or 1624__SBML_DOTYSBML_DOT__peg_._927 | -
UDP-D-galactopyranose furanomutase | UDP-galactose ⇌ UDP-D-galacto-1,4-furanose | cytosol | 5.4.99.9 | 1624__SBML_DOTYSBML_DOT__peg_._958 | -
UTP:alpha-D-galactose-1-phosphate uridylyltransferase | UTP + D-Galactose 1-phosphate ⇌ PPi + UDP-galactose | cytosol | 2.7.7.10 | 1624__SBML_DOTYSBML_DOT__peg_._2026 or 1624__SBML_DOTYSBML_DOT__peg_._794 | -
a-galactosidase (stachyose) | H2O + Stachyose → Galactose + Melitose | cytosol | 3.2.1.22 | 1624__SBML_DOTYSBML_DOT__peg_._793 or 1624__SBML_DOTYSBML_DOT__peg_._864 | -
melibiose galactohydrolase | H2O + Melibiose ⇌ D-Glucose + Galactose | cytosol | 3.2.1.22 | 1624__SBML_DOTYSBML_DOT__peg_._793 or 1624__SBML_DOTYSBML_DOT__peg_._864 | -
ATP:D-galactose 1-phosphotransferase | ATP + Galactose ⇌ ADP + H+ + D-Galactose 1-phosphate | cytosol | 2.7.1.6 | 1624__SBML_DOTYSBML_DOT__peg_._796 | -
Raffinose galactohydrolase | H2O + Melitose → Sucrose + Galactose | cytosol | 3.2.1.22 | 1624__SBML_DOTYSBML_DOT__peg_._793 or 1624__SBML_DOTYSBML_DOT__peg_._864 | -
rxn03838 | H2O + Manninotriose → Galactose + Melibiose | cytosol | 3.2.1.22 | 1624__SBML_DOTYSBML_DOT__peg_._793 or 1624__SBML_DOTYSBML_DOT__peg_._864 | -